Biosynthesis of cofactors - Candidatus Kinetoplastidibacterium crithidiae TCC036E
KEGG pathway kct01240
Organism: Candidatus Kinetoplastidibacterium crithidiae TCC036E (Prokaryotes > Bacteria > Betaproteobacteria > Kinetoplastidibacterium)
The steps and any description are KEGG's general ones. This genome's genes are matched to them by orthology.
Class: Pathway map

Heme biosynthesis, plants and bacteria, glutamate => heme (module M00121, complete in this genome):
1) L-Glutamate => L-Glutamyl-tRNA(Glu). tRNA(Glu) + L-Glutamate + ATP <=> L-Glutamyl-tRNA(Glu) + Diphosphate + AMP (R05578, EC 6.1.1.17). Catalysed by glutamyl-tRNA synthetase: CDEE_0044.
2) L-Glutamyl-tRNA(Glu) => (S)-4-Amino-5-oxopentanoate. L-Glutamyl-tRNA(Glu) + NADPH + H+ <=> (S)-4-Amino-5-oxopentanoate + tRNA(Glu) + NADP+ (R04109, EC 1.2.1.70). Catalysed by glutamyl-tRNA reductase: CDEE_0290.
3) (S)-4-Amino-5-oxopentanoate => 5-Aminolevulinate. 5-Aminolevulinate <=> (S)-4-Amino-5-oxopentanoate (R02272, EC 5.4.3.8). Catalysed by glutamate-1-semialdehyde 2,1-aminomutase: CDEE_0060.
4) 5-Aminolevulinate => Porphobilinogen. 2 5-Aminolevulinate <=> Porphobilinogen + 2 H2O (R00036, EC 4.2.1.24). Catalysed by porphobilinogen synthase: CDEE_0156.
5) Porphobilinogen => Hydroxymethylbilane. 4 Porphobilinogen + H2O <=> Hydroxymethylbilane + 4 Ammonia (R00084, EC 2.5.1.61). Catalysed by hydroxymethylbilane synthase: CDEE_0452.
6) Hydroxymethylbilane => Uroporphyrinogen III. Hydroxymethylbilane <=> Uroporphyrinogen III + H2O (R03165, EC 4.2.1.75). Catalysed by uroporphyrinogen-III synthase: CDEE_0454.
7) Uroporphyrinogen III => Coproporphyrinogen III. Uroporphyrinogen III <=> Coproporphyrinogen III + 4 CO2 (R03197, EC 4.1.1.37). Catalysed by uroporphyrinogen decarboxylase: CDEE_0274.
8) Coproporphyrinogen III => Protoporphyrinogen IX. Coproporphyrinogen III + Oxygen <=> Protoporphyrinogen IX + 2 CO2 + 2 H2O (R03220, EC 1.3.3.3). Catalysed by coproporphyrinogen III oxidase: CDEE_0442.
9) Protoporphyrinogen IX => Protoporphyrin. Protoporphyrinogen IX + 3 Acceptor <=> Protoporphyrin + 3 Reduced acceptor (R12605, EC 1.3.99.-). Catalysed by protoporphyrinogen IX oxidase: CDEE_0730.
10) Protoporphyrin => Heme. Protoporphyrin + Fe2+ <=> Heme + 2 H+ (R00310, EC 4.98.1.1). Catalysed by protoporphyrin/coproporphyrin ferrochelatase: CDEE_0835.

Pyrimidine ribonucleotide biosynthesis, UMP => UDP/UTP,CDP/CTP (module M00052, complete in this genome):
1) UMP <=> UDP. ATP + UMP <=> ADP + UDP (R00158, EC 2.7.4.22). Catalysed by uridylate kinase: CDEE_0581.
2) UDP <=> UTP. ATP + UDP <=> ADP + UTP (R00156, EC 2.7.4.6). Catalysed by nucleoside-diphosphate kinase: CDEE_0672.
3) UTP => CTP. ATP + UTP + Ammonia <=> ADP + Orthophosphate + CTP (R00571, EC 6.3.4.2). Catalysed by CTP synthase: CDEE_0734. Alternatively: ATP + UTP + L-Glutamine + H2O <=> ADP + Orthophosphate + CTP + L-Glutamate (R00573, EC 6.3.4.2). Catalysed by CTP synthase: CDEE_0734.
4) CTP <=> CDP. ATP + CDP <=> ADP + CTP (R00570, EC 2.7.4.6). Catalysed by nucleoside-diphosphate kinase: CDEE_0672.

Coenzyme A biosynthesis, pantothenate => CoA (module M00120, complete in this genome):
1) Pantothenate => D-4'-Phosphopantothenate. ATP + Pantothenate <=> ADP + D-4'-Phosphopantothenate (R03018, EC 2.7.1.33). Catalysed by type III pantothenate kinase: CDEE_0137.
2) D-4'-Phosphopantothenate => (R)-4'-Phosphopantothenoyl-L-cysteine. CTP + D-4'-Phosphopantothenate + L-Cysteine <=> CMP + Diphosphate + (R)-4'-Phosphopantothenoyl-L-cysteine (R04231, EC 6.3.2.5). Catalysed by phosphopantothenoylcysteine decarboxylase / phosphopantothenate---cysteine ligase: CDEE_0474.
3) (R)-4'-Phosphopantothenoyl-L-cysteine => Pantetheine 4'-phosphate. (R)-4'-Phosphopantothenoyl-L-cysteine <=> Pantetheine 4'-phosphate + CO2 (R03269, EC 4.1.1.36). Catalysed by phosphopantothenoylcysteine decarboxylase / phosphopantothenate---cysteine ligase: CDEE_0474.
4) Pantetheine 4'-phosphate => Dephospho-CoA. ATP + Pantetheine 4'-phosphate <=> Diphosphate + Dephospho-CoA (R03035, EC 2.7.7.3). Catalysed by pantetheine-phosphate adenylyltransferase: CDEE_0327.
5) Dephospho-CoA => CoA. ATP + Dephospho-CoA <=> ADP + CoA (R00130, EC 2.7.1.24). Catalysed by dephospho-CoA kinase: CDEE_0284.

Adenine ribonucleotide biosynthesis, IMP => ADP,ATP (module M00049, complete in this genome):
1) IMP => N6-(1,2-Dicarboxyethyl)-AMP. GTP + IMP + L-Aspartate <=> GDP + Orthophosphate + N6-(1,2-Dicarboxyethyl)-AMP (R01135, EC 6.3.4.4). Catalysed by adenylosuccinate synthase: CDEE_0658.
2) N6-(1,2-Dicarboxyethyl)-AMP => AMP. N6-(1,2-Dicarboxyethyl)-AMP <=> Fumarate + AMP (R01083, EC 4.3.2.2). Catalysed by adenylosuccinate lyase: CDEE_0628.
3) AMP => ADP. ATP + AMP <=> 2 ADP (R00127, EC 2.7.4.3). Catalysed by adenylate kinase: CDEE_0535.
4) ADP => ATP. ATP + NDP <=> ADP + Nucleoside triphosphate (R00331, EC 2.7.4.6). Catalysed by nucleoside-diphosphate kinase: CDEE_0672.

Glutathione biosynthesis, glutamate => glutathione (module M00118, complete in this genome):
1) L-Glutamate => gamma-L-Glutamyl-L-cysteine. ATP + L-Glutamate + L-Cysteine <=> ADP + Orthophosphate + gamma-L-Glutamyl-L-cysteine (R00894, EC 6.3.2.2). Catalysed by glutamate---cysteine ligase: CDEE_0280.
2) gamma-L-Glutamyl-L-cysteine => Glutathione. ATP + gamma-L-Glutamyl-L-cysteine + Glycine <=> ADP + Orthophosphate + Glutathione (R00497, EC 6.3.2.3). Catalysed by glutathione synthase: CDEE_0471.

Pimeloyl-ACP biosynthesis, BioC-BioH pathway, malonyl-ACP => pimeloyl-ACP (module M00572, partly present):
1) Malonyl-[acyl-carrier protein] => Malonyl-[acp] methyl ester. S-Adenosyl-L-methionine + Malonyl-[acyl-carrier protein] <=> S-Adenosyl-L-homocysteine + Malonyl-[acp] methyl ester (R09543, EC 2.1.1.197). Catalysed by malonyl-CoA O-methyltransferase: CDEE_0074.
2) Malonyl-[acp] methyl ester => 3-Ketoglutaryl-[acp] methyl ester. Malonyl-[acp] methyl ester + Malonyl-[acyl-carrier protein] <=> 3-Ketoglutaryl-[acp] methyl ester + CO2 + Acyl-carrier protein (R10115, EC 2.3.1.179). Catalysed by 3-oxoacyl-[acyl-carrier-protein] synthase II: CDEE_0754.
3) 3-Ketoglutaryl-[acp] methyl ester => 3-Hydroxyglutaryl-[acp] methyl ester. 3-Ketoglutaryl-[acp] methyl ester + NADPH + H+ <=> 3-Hydroxyglutaryl-[acp] methyl ester + NADP+ (R10116, EC 1.1.1.100). Catalysed by 3-oxoacyl-[acyl-carrier protein] reductase: CDEE_0756.
4) 3-Hydroxyglutaryl-[acp] methyl ester => Enoylglutaryl-[acp] methyl ester. 3-Hydroxyglutaryl-[acp] methyl ester <=> Enoylglutaryl-[acp] methyl ester + H2O (R10117, EC 4.2.1.59). Catalysed by 3-hydroxyacyl-[acyl-carrier-protein] dehydratase: CDEE_0590.
5) Enoylglutaryl-[acp] methyl ester => Glutaryl-[acp] methyl ester. Enoylglutaryl-[acp] methyl ester + NADPH + H+ <=> Glutaryl-[acp] methyl ester + NADP+ (R10118, EC 1.3.1.10). Catalysed by enoyl-[acyl-carrier protein] reductase I: CDEE_0024.
6) Glutaryl-[acp] methyl ester => 3-Ketopimeloyl-[acp] methyl ester. Glutaryl-[acp] methyl ester + Malonyl-[acyl-carrier protein] <=> 3-Ketopimeloyl-[acp] methyl ester + CO2 + Acyl-carrier protein (R10119, EC 2.3.1.179). Catalysed by 3-oxoacyl-[acyl-carrier-protein] synthase II: CDEE_0754.
7) 3-Ketopimeloyl-[acp] methyl ester => 3-Hydroxypimeloyl-[acp] methyl ester. 3-Ketopimeloyl-[acp] methyl ester + NADPH + H+ <=> 3-Hydroxypimeloyl-[acp] methyl ester + NADP+ (R10120, EC 1.1.1.100). Catalysed by 3-oxoacyl-[acyl-carrier protein] reductase: CDEE_0756.
8) 3-Hydroxypimeloyl-[acp] methyl ester => Enoylpimeloyl-[acp] methyl ester. 3-Hydroxypimeloyl-[acp] methyl ester <=> Enoylpimeloyl-[acp] methyl ester + H2O (R10121, EC 4.2.1.59). Catalysed by 3-hydroxyacyl-[acyl-carrier-protein] dehydratase: CDEE_0590.
9) Enoylpimeloyl-[acp] methyl ester => Pimeloyl-[acyl-carrier protein] methyl ester. Enoylpimeloyl-[acp] methyl ester + NADPH + H+ <=> Pimeloyl-[acyl-carrier protein] methyl ester + NADP+ (R10122, EC 1.3.1.10). Catalysed by enoyl-[acyl-carrier protein] reductase I: CDEE_0024.
10) Pimeloyl-[acyl-carrier protein] methyl ester => Pimeloyl-[acyl-carrier protein]. Reaction R09725. No gene is listed for this step.

Riboflavin biosynthesis, plants and bacteria, GTP => riboflavin/FMN/FAD (module M00125, partly present):
1) GTP => 2,5-Diamino-6-(5-phospho-D-ribosylamino)pyrimidin-4(3H)-one. GTP + 4 H2O <=> Formate + 2,5-Diamino-6-(5-phospho-D-ribosylamino)pyrimidin-4(3H)-one + 2 Orthophosphate (R00425, EC 3.5.4.25). Catalysed by 3,4-dihydroxy 2-butanone 4-phosphate synthase / GTP cyclohydrolase II: CDEE_0522.
2) 2,5-Diamino-6-(5-phospho-D-ribosylamino)pyrimidin-4(3H)-one => 5-Amino-6-(5'-phosphoribosylamino)uracil. 2,5-Diamino-6-(5-phospho-D-ribosylamino)pyrimidin-4(3H)-one + H2O <=> 5-Amino-6-(5'-phosphoribosylamino)uracil + Ammonia (R03459, EC 3.5.4.26). Catalysed by diaminohydroxyphosphoribosylaminopyrimidine deaminase / 5-amino-6-(5-phosphoribosylamino)uracil reductase: CDEE_0029.
3) 5-Amino-6-(5'-phosphoribosylamino)uracil => 5-Amino-6-(5'-phospho-D-ribitylamino)uracil. 5-Amino-6-(5'-phospho-D-ribitylamino)uracil + NADP+ <=> 5-Amino-6-(5'-phosphoribosylamino)uracil + NADPH + H+ (R03458, EC 1.1.1.193). Catalysed by diaminohydroxyphosphoribosylaminopyrimidine deaminase / 5-amino-6-(5-phosphoribosylamino)uracil reductase: CDEE_0029.
4) 5-Amino-6-(5'-phospho-D-ribitylamino)uracil => 5-Amino-6-(1-D-ribitylamino)uracil. Reaction R07280. No gene is listed for this step.
5) New starting compound: D-Ribulose 5-phosphate => L-3,4-Dihydroxybutan-2-one 4-phosphate. D-Ribulose 5-phosphate <=> L-3,4-Dihydroxybutan-2-one 4-phosphate + Formate (R07281, EC 4.1.99.12). Catalysed by 3,4-dihydroxy 2-butanone 4-phosphate synthase / GTP cyclohydrolase II: CDEE_0522.
6) 5-Amino-6-(1-D-ribitylamino)uracil + L-3,4-Dihydroxybutan-2-one 4-phosphate => 6,7-Dimethyl-8-(D-ribityl)lumazine. 5-Amino-6-(1-D-ribitylamino)uracil + L-3,4-Dihydroxybutan-2-one 4-phosphate <=> 6,7-Dimethyl-8-(D-ribityl)lumazine + 2 H2O + Orthophosphate (R04457, EC 2.5.1.78). Catalysed by 6,7-dimethyl-8-ribityllumazine synthase: CDEE_0523.
7) 6,7-Dimethyl-8-(D-ribityl)lumazine => Riboflavin. 2 6,7-Dimethyl-8-(D-ribityl)lumazine <=> Riboflavin + 5-Amino-6-(1-D-ribitylamino)uracil (R00066, EC 2.5.1.9). Catalysed by riboflavin synthase: CDEE_0028.
8) Riboflavin => FMN. ATP + Riboflavin <=> ADP + FMN (R00549, EC 2.7.1.26). Catalysed by riboflavin kinase / FMN adenylyltransferase: CDEE_0479.
9) FMN => FAD. ATP + FMN <=> Diphosphate + FAD (R00161, EC 2.7.7.2). Catalysed by riboflavin kinase / FMN adenylyltransferase: CDEE_0479.

Tetrahydrofolate biosynthesis, mediated by ribA and trpF, GTP => THF (module M00840, partly present):
1) GTP => 2,5-Diamino-6-(5-phospho-D-ribosylamino)pyrimidin-4(3H)-one. Reaction R00425 (CDEE_0522), as in step 1 of module M00125.
2) 2,5-Diamino-6-(5-phospho-D-ribosylamino)pyrimidin-4(3H)-one => Dihydroneopterin phosphate. Reaction R11072. No gene is listed for this step.
3) Dihydroneopterin phosphate => 7,8-Dihydroneopterin. Reaction R04621. No gene is listed for this step.
4) 7,8-Dihydroneopterin => 6-(Hydroxymethyl)-7,8-dihydropterin. 7,8-Dihydroneopterin <=> Glycolaldehyde + 6-(Hydroxymethyl)-7,8-dihydropterin (R03504, EC 4.1.2.25). Catalysed by 7,8-dihydroneopterin aldolase/epimerase/oxygenase: CDEE_0263.
5) 6-(Hydroxymethyl)-7,8-dihydropterin => 6-Hydroxymethyl-7,8-dihydropterin diphosphate. ATP + 6-(Hydroxymethyl)-7,8-dihydropterin <=> AMP + 6-Hydroxymethyl-7,8-dihydropterin diphosphate (R03503, EC 2.7.6.3). Catalysed by 2-amino-4-hydroxy-6-hydroxymethyldihydropteridine diphosphokinase: CDEE_0882.
6) From the product of step 4: 6-(Hydroxymethyl)-7,8-dihydropterin => Dihydropteroate. 6-(Hydroxymethyl)-7,8-dihydropterin + 4-Aminobenzoate <=> Dihydropteroate + H2O (R03066, EC 2.5.1.15). Catalysed by dihydropteroate synthase: CDEE_0375.
7) From the product of step 5: 6-Hydroxymethyl-7,8-dihydropterin diphosphate => Dihydropteroate. 6-Hydroxymethyl-7,8-dihydropterin diphosphate + 4-Aminobenzoate <=> Diphosphate + Dihydropteroate (R03067, EC 2.5.1.15). Catalysed by dihydropteroate synthase: CDEE_0375.
8) Dihydropteroate => Dihydrofolate. ATP + Dihydropteroate + L-Glutamate <=> ADP + Orthophosphate + Dihydrofolate (R02237, EC 6.3.2.12, 6.3.2.17). Catalysed by dihydrofolate synthase / folylpolyglutamate synthase: CDEE_0571.
9) Dihydrofolate <=> Tetrahydrofolate. Tetrahydrofolate + NAD+ <=> Dihydrofolate + NADH + H+ (R00936, EC 1.5.1.3). Catalysed by dihydrofolate reductase: CDEE_0315. Alternatively: Tetrahydrofolate + NADP+ <=> Dihydrofolate + NADPH + H+ (R00939, EC 1.5.1.3). Catalysed by dihydrofolate reductase: CDEE_0315.

De novo pyrimidine biosynthesis, glutamine (+ PRPP) => UMP (module M00051, partly present):
1) L-Glutamine => Carbamoyl phosphate. 2 ATP + L-Glutamine + HCO3- + H2O <=> 2 ADP + Orthophosphate + L-Glutamate + Carbamoyl phosphate (R00575, EC 6.3.5.5). Catalysed by carbamoyl-phosphate synthase large subunit: CDEE_0370; carbamoyl-phosphate synthase small subunit: CDEE_0369.
2) Carbamoyl phosphate => N-Carbamoyl-L-aspartate. Carbamoyl phosphate + L-Aspartate <=> Orthophosphate + N-Carbamoyl-L-aspartate (R01397, EC 2.1.3.2). Catalysed by aspartate carbamoyltransferase catalytic subunit: CDEE_0445.
3) N-Carbamoyl-L-aspartate => (S)-Dihydroorotate. (S)-Dihydroorotate + H2O <=> N-Carbamoyl-L-aspartate (R01993, EC 3.5.2.3). Catalysed by dihydroorotase: CDEE_0902.
4) (S)-Dihydroorotate => Orotate. (S)-Dihydroorotate + Quinone <=> Orotate + Hydroquinone (R01868, EC 1.3.5.2). Catalysed by dihydroorotate dehydrogenase: CDEE_0843.
5) Orotate + 5-Phospho-alpha-D-ribose 1-diphosphate => Orotidine 5'-phosphate. Orotidine 5'-phosphate + Diphosphate <=> Orotate + 5-Phospho-alpha-D-ribose 1-diphosphate (R01870, EC 2.4.2.10). Catalysed by orotate phosphoribosyltransferase: CDEE_0112.
6) Orotidine 5'-phosphate => UMP. Orotidine 5'-phosphate <=> UMP + CO2 (R00965, EC 4.1.1.23). Catalysed by orotidine-5'-phosphate decarboxylase: CDEE_0527.

Pyridoxal phosphate biosynthesis, erythrose-4P => pyridoxal-P (module M00124, partly present):
1) D-Erythrose 4-phosphate <=> 4-Phospho-D-erythronate. Reaction R01825. No gene is listed for this step.
2) 4-Phospho-D-erythronate <=> 2-Oxo-3-hydroxy-4-phosphobutanoate. Reaction R04210. No gene is listed for this step.
3) 2-Oxo-3-hydroxy-4-phosphobutanoate <=> O-Phospho-4-hydroxy-L-threonine. O-Phospho-4-hydroxy-L-threonine + 2-Oxoglutarate <=> 2-Oxo-3-hydroxy-4-phosphobutanoate + L-Glutamate (R05085, EC 2.6.1.52). Catalysed by phosphoserine aminotransferase: CDEE_0716.
4) O-Phospho-4-hydroxy-L-threonine => 2-Amino-3-oxo-4-phosphonooxybutyrate. O-Phospho-4-hydroxy-L-threonine + NAD+ <=> 2-Amino-3-oxo-4-phosphonooxybutyrate + NADH + H+ (R05681, EC 1.1.1.262). Catalysed by 4-hydroxythreonine-4-phosphate dehydrogenase: CDEE_0643.
5) 2-Amino-3-oxo-4-phosphonooxybutyrate => 3-Amino-2-oxopropyl phosphate. 2-Amino-3-oxo-4-phosphonooxybutyrate <=> 3-Amino-2-oxopropyl phosphate + CO2 (R07406, EC 1.1.1.262). Catalysed by 4-hydroxythreonine-4-phosphate dehydrogenase: CDEE_0643.
6) 3-Amino-2-oxopropyl phosphate => Pyridoxine phosphate. 3-Amino-2-oxopropyl phosphate + 1-Deoxy-D-xylulose 5-phosphate <=> Pyridoxine phosphate + Orthophosphate + 2 H2O (R05838, EC 2.6.99.2). Catalysed by pyridoxine 5-phosphate synthase: CDEE_0412.
7) Pyridoxine phosphate => Pyridoxal phosphate. Pyridoxine phosphate + Oxygen <=> Hydrogen peroxide + Pyridoxal phosphate (R00278, EC 1.4.3.5). Catalysed by pyridoxamine 5'-phosphate oxidase: CDEE_0868.

C1-unit interconversion, prokaryotes (module M00140, partly present):
1) Tetrahydrofolate => 5,10-Methylenetetrahydrofolate. 5,10-Methylenetetrahydrofolate + Glycine + H2O <=> Tetrahydrofolate + L-Serine (R00945, EC 2.1.2.1). Catalysed by glycine hydroxymethyltransferase: CDEE_0031.
2) 5,10-Methylenetetrahydrofolate <=> 5,10-Methenyltetrahydrofolate. 5,10-Methylenetetrahydrofolate + NADP+ <=> 5,10-Methenyltetrahydrofolate + NADPH (R01220, EC 1.5.1.5). Catalysed by methylenetetrahydrofolate dehydrogenase (NADP+) / methenyltetrahydrofolate cyclohydrolase: CDEE_0552.
3) 5,10-Methenyltetrahydrofolate <=> 10-Formyltetrahydrofolate. 5,10-Methenyltetrahydrofolate + H2O <=> 10-Formyltetrahydrofolate + H+ (R01655, EC 3.5.4.9). Catalysed by methylenetetrahydrofolate dehydrogenase (NADP+) / methenyltetrahydrofolate cyclohydrolase: CDEE_0552.
4) 10-Formyltetrahydrofolate => Tetrahydrofolate. Reaction R00943. No gene is listed for this step.

Thiamine biosynthesis, archaea, AIR (+ NAD+) => TMP/TPP (module M00896, partly present):
1) Glycine + NAD+ => ADP-5-ethyl-4-methylthiazole-2-carboxylate. Reaction R12026. No gene is listed for this step.
2) ADP-5-ethyl-4-methylthiazole-2-carboxylate => 2-(2-Carboxy-4-methylthiazol-5-yl)ethyl phosphate. Reaction R10711. No gene is listed for this step.
3) New starting compound: Aminoimidazole ribotide => 4-Amino-2-methyl-5-(phosphooxymethyl)pyrimidine. Reaction R03472. No gene is listed for this step.
4) 4-Amino-2-methyl-5-(phosphooxymethyl)pyrimidine => 4-Amino-5-hydroxymethyl-2-methylpyrimidine diphosphate. ATP + 4-Amino-2-methyl-5-(phosphooxymethyl)pyrimidine <=> ADP + 4-Amino-5-hydroxymethyl-2-methylpyrimidine diphosphate (R04509, EC 2.7.4.7). Catalysed by hydroxymethylpyrimidine/phosphomethylpyrimidine kinase: CDEE_0282.
5) 4-Amino-5-hydroxymethyl-2-methylpyrimidine diphosphate + 2-(2-Carboxy-4-methylthiazol-5-yl)ethyl phosphate => Thiamin monophosphate. 4-Amino-5-hydroxymethyl-2-methylpyrimidine diphosphate + 2-(2-Carboxy-4-methylthiazol-5-yl)ethyl phosphate <=> Thiamin monophosphate + Diphosphate + CO2 (R10712, EC 2.5.1.3). Catalysed by thiamine-phosphate pyrophosphorylase: CDEE_0059.
6) Thiamin monophosphate => Thiamin diphosphate. ATP + Thiamin monophosphate <=> ADP + Thiamin diphosphate (R00617, EC 2.7.4.16). Catalysed by thiamine-monophosphate kinase: CDEE_0525.

Further reactions:
- 1-Deoxy-D-xylulose 5-phosphate + Iminoglycine + Thiocarboxy-[sulfur-carrier protein] => 2-[(2R,5Z)-2-Carboxy-4-methylthiazol-5(2H)-ylidene]ethyl phosphate. 1-Deoxy-D-xylulose 5-phosphate + Iminoglycine + Thiocarboxy-[sulfur-carrier protein] <=> 2-[(2R,5Z)-2-Carboxy-4-methylthiazol-5(2H)-ylidene]ethyl phosphate + Sulfur-carrier protein + 2 H2O (R10247, EC 2.8.1.10). Catalysed by thiazole synthase: CDEE_0283.
- Coproporphyrin III => Fe-coproporphyrin III. Fe-coproporphyrin III + 2 H+ <=> Coproporphyrin III + Fe2+ (R11329, EC 4.99.1.9). Catalysed by protoporphyrin/coproporphyrin ferrochelatase: CDEE_0835.
- Nicotinate D-ribonucleotide => Deamino-NAD+. ATP + Nicotinate D-ribonucleotide <=> Diphosphate + Deamino-NAD+ (R03005, EC 2.7.7.18). Catalysed by nicotinate-nucleotide adenylyltransferase: CDEE_0441.
- Deamino-NAD+ => NAD+. ATP + Deamino-NAD+ + L-Glutamine + H2O <=> AMP + Diphosphate + NAD+ + L-Glutamate (R00257, EC 6.3.5.1). Catalysed by NAD+ synthase (glutamine-hydrolysing): CDEE_0559.
- D-Glucose 1-phosphate => UDP-glucose. UTP + D-Glucose 1-phosphate <=> Diphosphate + UDP-glucose (R00289, EC 2.7.7.9). Catalysed by UTP--glucose-1-phosphate uridylyltransferase: CDEE_0847.
- 3-Methyl-2-oxobutanoic acid => 2-Dehydropantoate. 5,10-Methylenetetrahydrofolate + 3-Methyl-2-oxobutanoic acid + H2O <=> Tetrahydrofolate + 2-Dehydropantoate (R01226, EC 2.1.2.11). Catalysed by 3-methyl-2-oxobutanoate hydroxymethyltransferase: CDEE_0142.
- (R)-Pantoate + beta-Alanine => Pantothenate. ATP + (R)-Pantoate + beta-Alanine <=> AMP + Diphosphate + Pantothenate (R02473, EC 6.3.2.1). Catalysed by pantoate--beta-alanine ligase: CDEE_0061.
- GTP => 7,8-Dihydroneopterin 3'-triphosphate. GTP + H2O <=> 7,8-Dihydroneopterin 3'-triphosphate + Formate (R00424, EC 3.5.4.16). Catalysed by GTP cyclohydrolase IB: CDEE_0649.
- 7,8-Dihydroneopterin 3'-triphosphate => 6-Pyruvoyltetrahydropterin. 7,8-Dihydroneopterin 3'-triphosphate <=> 6-Pyruvoyltetrahydropterin + Triphosphate (R04286, EC 4.2.3.12). Catalysed by 6-pyruvoyltetrahydropterin/6-carboxytetrahydropterin synthase: CDEE_0506.
- 4-Methyl-5-(2-phosphooxyethyl)thiazole + 4-Amino-5-hydroxymethyl-2-methylpyrimidine diphosphate => Thiamin monophosphate. 4-Amino-5-hydroxymethyl-2-methylpyrimidine diphosphate + 4-Methyl-5-(2-phosphooxyethyl)thiazole <=> Diphosphate + Thiamin monophosphate (R03223, EC 2.5.1.3). Catalysed by thiamine-phosphate pyrophosphorylase: CDEE_0059.
- NAD+ => NADP+. ATP + NAD+ <=> ADP + NADP+ (R00104, EC 2.7.1.23). Catalysed by NAD+ kinase: CDEE_0836.
- Dihydrofolate <=> Folate. Dihydrofolate + NAD+ <=> Folate + NADH + H+ (R02235, EC 1.5.1.3). Catalysed by dihydrofolate reductase: CDEE_0315.
- Folate => Tetrahydrofolate. Tetrahydrofolate + 2 NAD+ <=> Folate + 2 NADH + 2 H+ (R00937, EC 1.5.1.3). Catalysed by dihydrofolate reductase: CDEE_0315.
- Tetrahydrofolate <=> THF-L-glutamate. ATP + Tetrahydrofolate + L-Glutamate <=> ADP + Orthophosphate + THF-L-glutamate (R00942, EC 6.3.2.17). Catalysed by dihydrofolate synthase / folylpolyglutamate synthase: CDEE_0571.
- Folate => Tetrahydrofolate. Tetrahydrofolate + 2 NADP+ <=> Folate + 2 NADPH + 2 H+ (R00940, EC 1.5.1.3). Catalysed by dihydrofolate reductase: CDEE_0315.
- Dihydrofolate <=> Folate. Dihydrofolate + NADP+ <=> Folate + NADPH + H+ (R02236, EC 1.5.1.3). Catalysed by dihydrofolate reductase: CDEE_0315.
- 4-Amino-5-hydroxymethyl-2-methylpyrimidine => 4-Amino-2-methyl-5-(phosphooxymethyl)pyrimidine. ATP + 4-Amino-5-hydroxymethyl-2-methylpyrimidine <=> ADP + 4-Amino-2-methyl-5-(phosphooxymethyl)pyrimidine (R03471, EC 2.7.1.49). Catalysed by hydroxymethylpyrimidine/phosphomethylpyrimidine kinase: CDEE_0282.
- Enzyme N6-(dihydrolipoyl)lysine <=> Enzyme N6-(lipoyl)lysine. Enzyme N6-(dihydrolipoyl)lysine + NAD+ <=> Enzyme N6-(lipoyl)lysine + NADH + H+ (R07618, EC 1.8.1.4). Catalysed by dihydrolipoyl dehydrogenase: CDEE_0556, CDEE_0724.
- L-Methionine => S-Adenosyl-L-methionine. Orthophosphate + Diphosphate + S-Adenosyl-L-methionine <=> ATP + L-Methionine + H2O (R00177, EC 2.5.1.6). Catalysed by S-adenosylmethionine synthetase: CDEE_0125.
- Nicotinate => Nicotinate D-ribonucleotide. Nicotinate D-ribonucleotide + Diphosphate + ADP + Orthophosphate <=> Nicotinate + 5-Phospho-alpha-D-ribose 1-diphosphate + ATP + H2O + H+ (R01724, EC 6.3.4.21). Catalysed by nicotinate phosphoribosyltransferase: CDEE_0771.
- L-Cysteine => [Enzyme]-S-sulfanylcysteine. [Enzyme]-cysteine + L-Cysteine <=> [Enzyme]-S-sulfanylcysteine + L-Alanine (R07460, EC 2.8.1.7). Catalysed by cysteine desulfurase: CDEE_0496.
- Octanoic acid => [Lipoyl-carrier protein E2]-N6-octanoyl-L-lysine. ATP + Octanoic acid + Lipoyl-carrier protein E2 <=> [Lipoyl-carrier protein E2]-N6-octanoyl-L-lysine + AMP + Diphosphate (R12429, EC 6.3.1.20). Catalysed by lipoate---protein ligase: CDEE_0607.
- 7,8-Dihydrobiopterin => Tetrahydrobiopterin. Tetrahydrobiopterin + NADP+ <=> 7,8-Dihydrobiopterin + NADPH + H+ (R11765, EC 1.5.1.3). Catalysed by dihydrofolate reductase: CDEE_0315.
- THF-polyglutamate <=> THF-polyglutamate. ATP + THF-polyglutamate(n) + L-Glutamate <=> ADP + Orthophosphate + THF-polyglutamate(n+1) (R04241, EC 6.3.2.17). Catalysed by dihydrofolate synthase / folylpolyglutamate synthase: CDEE_0571.

Modules complete in this genome:
- Adenine ribonucleotide biosynthesis, IMP => ADP,ATP (M00049)
- Pyrimidine ribonucleotide biosynthesis, UMP => UDP/UTP,CDP/CTP (M00052)
- Glutathione biosynthesis, glutamate => glutathione (M00118)
- Coenzyme A biosynthesis, pantothenate => CoA (M00120)
- Heme biosynthesis, plants and bacteria, glutamate => heme (M00121)
